Nicotinate and nicotinamide metabolism in Gardnerella vaginalis
Subsystem of 2702.92 (emmamglass/bacterialvaginosis_interactions), a genome-scale metabolic model of Gardnerella vaginalis. It holds 12 reactions and 14 genes.
The model file names no subsystems; reactions are grouped by the subsystem or pathway that their identifiers have in BiGG, VMH, KEGG or MetaCyc, so a group may be only a fragment of its pathway.
Identifiers like poc:NCTC13071_01717 are KEGG genes, often of other species, which seem to stand in for this genome's matching genes.

1. NAD diphosphatase (rxn38181_c), EC 3.6.1.22, 3.6.1.9
   H2O + NAD -> AMP + 2 H+ + Nicotinamide ribonucleotide  (cytosol)
   Genes: poc:NCTC13071_01717

2. Atp:Nicotinamide-Nucleotide Adenylyltransferase, Nucleus (rxn35311_c), EC 2.7.7.1, 2.7.7.18
   Nicotinamide ribonucleotide + ATP <-> NAD + PPi  (cytosol)
   Genes: mul:MUL_3692 or gvh:HMPREF9231_0707

3. Nicotinamide-D-ribonucleotide amidohydrolase (rxn01669_c), EC 3.5.1.42
   H2O + Nicotinamide ribonucleotide <-> NH3 + Nicotinate ribonucleotide  (cytosol)
   Genes: gvg:HMPREF0421_20869

4. Atp:Nicotinamide-Nucleotide Adenylyltransferase, Nucleus (rxn35310_c), EC 2.7.7.1, 2.7.7.18
   ATP + Nicotinate ribonucleotide -> Deamido-NAD + PPi  (cytosol)
   Genes: mul:MUL_3692 or gvh:HMPREF9231_0707

5. Deamino-NAD+ nucleotidohydrolase (rxn02154_c), EC 3.6.1.22, 3.6.1.9
   H2O + Deamido-NAD <-> AMP + 2 H+ + Nicotinate ribonucleotide  (cytosol)
   Genes: poc:NCTC13071_01717

6. Nicotinate Phosphoribosyltransferase (rxn31946_c), EC 2.4.2.11
   PPi + Nicotinate ribonucleotide <-> PRPP + Niacin  (cytosol)
   Genes: gvh:HMPREF9231_0401 or aaxa:NCTC10138_01451

7. Nicotinamidase (rxn38280_c), EC 3.5.1.19, 3.5.1.4
   H2O + Nicotinamide <-> NH3 + Niacin  (cytosol)
   Genes: tep:TepRe1_1603

8. Nicotinate D-ribonucleotide phosphohydrolase (rxn02400_c), EC 3.1.3.5
   H2O + Nicotinate ribonucleotide -> Nicotinate D-ribonucleoside + Phosphate  (cytosol)
   Genes: bih:BIP78_1623

9. Nad(+) Synthase (Glutamine-Hydrolysing) (rxn33083_c), EC 6.3.5.1
   H2O + ATP + L-Glutamine + Deamido-NAD -> NAD + PPi + AMP + L-Glutamate + 2 H+  (cytosol)
   Genes: gvg:HMPREF0421_20632

10. Nicotinamide ribonucleotide phosphohydrolase (rxn30860_c), EC 3.1.3.5
   H2O + Nicotinamide ribonucleotide <-> Phosphate + N-Ribosylnicotinamide  (cytosol)
   Genes: bih:BIP78_1623

11. N-ribosylnicotinamide ribohydrolase (rxn15165_c), EC 3.2.2.-, 3.2.2.1
   N-Ribosylnicotinamide + H2O -> Nicotinamide + beta-D-Ribofuranose + H+  (cytosol)
   Genes: gvg:HMPREF0421_21146 or tta:Theth_1215 or gvh:HMPREF9231_0670 or gvh:HMPREF9231_1032

12. Rxnbwi-19.X (rxn38696_c), EC 2.7.1.23
   ATP + NAD <-> NADP + ADP + H+  (cytosol)
   Genes: gvg:HMPREF0421_20594

Genes: mul:MUL_3692, gvh:HMPREF9231_0707, poc:NCTC13071_01717, gvh:HMPREF9231_0401, aaxa:NCTC10138_01451, gvg:HMPREF0421_21146, tta:Theth_1215, gvh:HMPREF9231_0670, gvh:HMPREF9231_1032, gvg:HMPREF0421_20869, tep:TepRe1_1603, gvg:HMPREF0421_20632, gvg:HMPREF0421_20594, bih:BIP78_1623